One subsystem of 698954.3 (emmamglass/bacterialvaginosis_interactions), a genome-scale metabolic model of Gardnerella vaginalis 6420B: 4 reactions and 10 genes.
The model file names no subsystems; reactions are grouped by the subsystem or pathway that their identifiers have in BiGG, VMH, KEGG or MetaCyc, so a group may be only a fragment of its pathway.
The model names genes by KEGG entries, such as sfu:Sfum_3874. These are probably homologs, not this organism's own genes.

reaction | equation | compartment | EC | gene rule | PMID
Hydrogen selenide:NADP+ oxidoreductase | Selenite + 3 NADPH + 4 H+ <=> Selenide + 3 H2O + 3 NADP | cytosol | 1.8.1.-, 1.8.1.9 | sfu:Sfum_3874 or gva:HMPREF0424_0054 or ffa:FFWV33_10370 or tpr:Tpau_2496 | -
methaneselenol:NADP+ oxidoreductase | Methylselenic acid + 2 NADPH + 3 H+ <=> Methaneselenol + 2 H2O + 2 NADP | cytosol | 1.8.1.9 | sfu:Sfum_3874 or gva:HMPREF0424_0054 or ffa:FFWV33_10370 or tpr:Tpau_2496 | -
5-methyltetrahydropteroyltri-L-glutamate:L-selenohomocysteine Se-methyltransferase | 5-Methyltetrahydropteroyltri-L-glutamate + Selenohomocysteine <=> Tetrahydropteroyltri-L-glutamate + Selenomethionine | cytosol | 2.1.1.13, 2.1.1.14 | daa:AKL17_2636 or gva:HMPREF0424_0934 | -
ATP:selenate adenylyltransferase | Selenate + ATP <=> PPi + Adenylylselenate | cytosol | 2.7.7.4 | gak:X907_0578 or azt:TSH58p_03810 or rpe:RPE_1761 or abq:ABAZ39_06030 | -

Subsystem: Selenocompound metabolism